One subsystem of ecModel_batch (SysBioChalmers/EnzymeConstrained_humanModels), a genome-scale metabolic model of Homo sapiens: 30 reactions and 11 genes.

- linoleoyl-CoA + O2 -> pmet_HMR_3301 in the peroxisome. (arm), encoded by ACOX3 or ACOX1.
- 12.8601 prot_O15254 [extracellular] + pmet_HMR_3301 [peroxisome] -> H2O2 [peroxisome] + trans,cis,cis-2,9,12-octadecatrienoyl-CoA [peroxisome]. (No1), encoded by ACOX3.
- H2O [peroxisome] + trans,cis,cis-2,9,12-octadecatrienoyl-CoA [peroxisome] + 1.5288e-07 prot_P40939 [extracellular] + 1.5288e-07 prot_Q08426 [extracellular] + 1.5288e-07 prot_O75521 [extracellular] + 1.5288e-07 prot_P42126 [extracellular] -> (3S)-3-hydroxylinoleoyl-CoA [peroxisome]. (No1), encoded by HADHA and EHHADH and ECI1 and ECI2.
- (3S)-3-hydroxylinoleoyl-CoA [peroxisome] + NAD+ [peroxisome] + 1.5288e-07 prot_Q08426 [extracellular] + 1.5288e-07 prot_P09110 [extracellular] + 1.5288e-07 prot_P51659 [extracellular] -> 3-oxolinoleoyl-CoA [peroxisome] + H+ [peroxisome] + NADH [peroxisome]. (No1), encoded by ACAA1 and EHHADH and HSD17B4.
- 3-oxolinoleoyl-CoA [peroxisome] + CoA [peroxisome] + 1.8769e-05 prot_P09110 [extracellular] + 1.8769e-05 prot_Q9ULV0 [extracellular] -> acetyl-CoA [peroxisome] + cis,cis-palmito-7,10-dienoyl-CoA [peroxisome]. (No1), encoded by ACAA1 and MYO5B.
- cis,cis-palmito-7,10-dienoyl-CoA + O2 -> pmet_HMR_3306 in the peroxisome. (arm), encoded by ACOX3 or ACOX1.
- 12.8601 prot_O15254 [extracellular] + pmet_HMR_3306 [peroxisome] -> H2O2 [peroxisome] + trans,cis,cis-2,7,10-hexadecatrienoyl-CoA [peroxisome]. (No1), encoded by ACOX3.
- H2O [peroxisome] + trans,cis,cis-2,7,10-hexadecatrienoyl-CoA [peroxisome] + 1.5288e-07 prot_P40939 [extracellular] + 1.5288e-07 prot_Q08426 [extracellular] + 1.5288e-07 prot_O75521 [extracellular] + 1.5288e-07 prot_P42126 [extracellular] -> (3S)-3-hydroxy-cis,cis-palmito-7,10-dienoyl-CoA [peroxisome]. (No1), encoded by HADHA and EHHADH and ECI1 and ECI2.
- (3S)-3-hydroxy-cis,cis-palmito-7,10-dienoyl-CoA [peroxisome] + NAD+ [peroxisome] + 1.5288e-07 prot_Q08426 [extracellular] + 1.5288e-07 prot_P09110 [extracellular] + 1.5288e-07 prot_P51659 [extracellular] -> 3-oxo-cis,cis-7,10-hexadecadienoyl-CoA [peroxisome] + H+ [peroxisome] + NADH [peroxisome]. (No1), encoded by ACAA1 and EHHADH and HSD17B4.
- 3-oxo-cis,cis-7,10-hexadecadienoyl-CoA [peroxisome] + CoA [peroxisome] + 1.8769e-05 prot_P09110 [extracellular] + 1.8769e-05 prot_Q9ULV0 [extracellular] -> acetyl-CoA [peroxisome] + cis,cis-myristo-5,8-dienoyl-CoA [peroxisome]. (No1), encoded by ACAA1 and MYO5B.
- cis,cis-myristo-5,8-dienoyl-CoA + O2 -> pmet_HMR_3311 in the peroxisome. (arm), encoded by ACOX3 or ACOX1.
- 12.8601 prot_O15254 [extracellular] + pmet_HMR_3311 [peroxisome] -> H2O2 [peroxisome] + trans-2-cis,cis-5,8-tetradecatrienoyl-CoA [peroxisome]. (No1), encoded by ACOX3.
- H2O [peroxisome] + trans-2-cis,cis-5,8-tetradecatrienoyl-CoA [peroxisome] + 1.5288e-07 prot_P40939 [extracellular] + 1.5288e-07 prot_Q08426 [extracellular] + 1.5288e-07 prot_O75521 [extracellular] + 1.5288e-07 prot_P42126 [extracellular] -> 3(S)-hydroxy-(5Z,8Z)-tetradecadienoyl-CoA [peroxisome]. (No1), encoded by HADHA and EHHADH and ECI1 and ECI2.
- 3(S)-hydroxy-(5Z,8Z)-tetradecadienoyl-CoA [peroxisome] + NAD+ [peroxisome] + 1.5288e-07 prot_Q08426 [extracellular] + 1.5288e-07 prot_P09110 [extracellular] + 1.5288e-07 prot_P51659 [extracellular] -> 3-oxo-cis,cis-5,8-tetradecadienoyl-CoA [peroxisome] + H+ [peroxisome] + NADH [peroxisome]. (No1), encoded by ACAA1 and EHHADH and HSD17B4.
- 3-oxo-cis,cis-5,8-tetradecadienoyl-CoA [peroxisome] + CoA [peroxisome] + 1.8769e-05 prot_P09110 [extracellular] + 1.8769e-05 prot_Q9ULV0 [extracellular] -> acetyl-CoA [peroxisome] + cis,cis-3,6-dodecadienoyl-CoA [peroxisome]. (No1), encoded by ACAA1 and MYO5B.
- cis,cis-3,6-dodecadienoyl-CoA [peroxisome] + O2 [peroxisome] + 1.5288e-07 prot_P40939 [extracellular] + 1.5288e-07 prot_Q08426 [extracellular] + 1.5288e-07 prot_O75521 [extracellular] + 1.5288e-07 prot_P42126 [extracellular] -> H2O2 [peroxisome] + trans,cis-lauro-2,6-dienoyl-CoA [peroxisome]. (No1), encoded by HADHA and EHHADH and ECI1 and ECI2.
- H2O [peroxisome] + trans,cis-lauro-2,6-dienoyl-CoA [peroxisome] + 1.5288e-07 prot_P40939 [extracellular] + 1.5288e-07 prot_Q08426 [extracellular] + 1.5288e-07 prot_O75521 [extracellular] + 1.5288e-07 prot_P42126 [extracellular] -> (3S)-3-hydroxydodec-cis-6-enoyl-CoA [peroxisome]. (No1), encoded by HADHA and EHHADH and ECI1 and ECI2.
- (3S)-3-hydroxydodec-cis-6-enoyl-CoA [peroxisome] + NAD+ [peroxisome] + 1.5288e-07 prot_Q08426 [extracellular] + 1.5288e-07 prot_P09110 [extracellular] + 1.5288e-07 prot_P51659 [extracellular] -> 3-oxolaur-6-cis-enoyl-CoA [peroxisome] + H+ [peroxisome] + NADH [peroxisome]. (No1), encoded by ACAA1 and EHHADH and HSD17B4.
- 3-oxolaur-6-cis-enoyl-CoA [peroxisome] + CoA [peroxisome] + 1.8769e-05 prot_P09110 [extracellular] + 1.8769e-05 prot_Q9ULV0 [extracellular] -> 4-cis-decenoyl-CoA [peroxisome] + acetyl-CoA [peroxisome]. (No1), encoded by ACAA1 and MYO5B.
- 4-cis-decenoyl-CoA -> pmet_HMR_3321 in the peroxisome. (arm), encoded by ACOX3 or ACOX1.
- 12.8601 prot_O15254 [extracellular] + pmet_HMR_3321 [peroxisome] -> 2-trans-4-cis-decadienoyl-CoA [peroxisome] + 2 H+ [peroxisome]. (No1), encoded by ACOX3.
- 2-trans-4-cis-decadienoyl-CoA + NAD+ -> pmet_HMR_3322 in the peroxisome. (arm), encoded by DECR1 or DECR2.
- 6.4094e-05 prot_Q16698 [extracellular] + pmet_HMR_3322 [peroxisome] -> H+ [peroxisome] + NADH [peroxisome] + trans-3-decenoyl-CoA [peroxisome]. (No1), encoded by DECR1.
- trans-3-decenoyl-CoA [peroxisome] + 1.5288e-07 prot_P40939 [extracellular] + 1.5288e-07 prot_Q08426 [extracellular] + 1.5288e-07 prot_O75521 [extracellular] + 1.5288e-07 prot_P42126 [extracellular] -> (2E)-decenoyl-CoA [peroxisome]. (reversible) (No1), encoded by HADHA and EHHADH and ECI1 and ECI2.
- (2E)-decenoyl-CoA [peroxisome] + 1.5288e-07 prot_P40939 [extracellular] + 1.5288e-07 prot_Q08426 [extracellular] + 1.5288e-07 prot_O75521 [extracellular] + 1.5288e-07 prot_P42126 [extracellular] -> trans-3-decenoyl-CoA [peroxisome]. (No1), encoded by HADHA and EHHADH and ECI1 and ECI2.
- 6.4094e-05 prot_Q9NUI1 [extracellular] + pmet_HMR_3322 [peroxisome] -> H+ [peroxisome] + NADH [peroxisome] + trans-3-decenoyl-CoA [peroxisome]. (No2), encoded by DECR2.
- 12.8601 prot_Q15067 [extracellular] + pmet_HMR_3321 [peroxisome] -> 2-trans-4-cis-decadienoyl-CoA [peroxisome] + 2 H+ [peroxisome]. (No2), encoded by ACOX1.
- 12.8601 prot_Q15067 [extracellular] + pmet_HMR_3311 [peroxisome] -> H2O2 [peroxisome] + trans-2-cis,cis-5,8-tetradecatrienoyl-CoA [peroxisome]. (No2), encoded by ACOX1.
- 12.8601 prot_Q15067 [extracellular] + pmet_HMR_3306 [peroxisome] -> H2O2 [peroxisome] + trans,cis,cis-2,7,10-hexadecatrienoyl-CoA [peroxisome]. (No2), encoded by ACOX1.
- 12.8601 prot_Q15067 [extracellular] + pmet_HMR_3301 [peroxisome] -> H2O2 [peroxisome] + trans,cis,cis-2,9,12-octadecatrienoyl-CoA [peroxisome]. (No2), encoded by ACOX1.

Genes: ACOX3, ACOX1, HADHA, EHHADH, ECI1, ECI2, ACAA1, HSD17B4, MYO5B, DECR1, DECR2

Subsystem: Beta oxidation of di-unsaturated fatty acids (n-6) (peroxisomal)